Pentose phosphate pathway in an organism or community that the file does not name
Subsystem of P3_H5 (Mvgnu/glyclact), a genome-scale metabolic model of an organism or community that the file does not name. It holds 14 reactions and 19 genes.
The model file names no subsystems; reactions are grouped by the subsystem or pathway that their identifiers have in BiGG, VMH, KEGG or MetaCyc, so a group may be only a fragment of its pathway.

reaction | equation | compartment | EC | gene rule | PMID
Glucose 6-phosphate dehydrogenase | D-Glucose 6-phosphate + Nicotinamide adenine dinucleotide phosphate <=> 6-phospho-D-glucono-1,5-lactone + H+ + Nicotinamide adenine dinucleotide phosphate - reduced | cytosol | 1.1.1.363, 1.1.1.49 | GLKHGKOO_03231 | -
6-phosphogluconolactonase | 6-phospho-D-glucono-1,5-lactone + H2O => 6-Phospho-D-gluconate + H+ | cytosol | 3.1.1.31 | GLKHGKOO_01102 or GLKHGKOO_02175 or GLKHGKOO_02757 | -
6-phosphogluconate dehydratase | 6-Phospho-D-gluconate => 2-Dehydro-3-deoxy-D-gluconate 6-phosphate + H2O | cytosol | 4.2.1.12 | GLKHGKOO_03232 | -
2-dehydro-3-deoxy-phosphogluconate aldolase | 2-Dehydro-3-deoxy-D-gluconate 6-phosphate => Glyceraldehyde 3-phosphate + Pyruvate | cytosol | 4.1.2.14, 4.1.2.55 | GLKHGKOO_03233 | -
Transaldolase | Glyceraldehyde 3-phosphate + Sedoheptulose 7-phosphate <=> D-Erythrose 4-phosphate + D-Fructose 6-phosphate | cytosol | 2.2.1.2 | GLKHGKOO_02615 or GLKHGKOO_03527 | -
Sedoheptulose 1,7-bisphosphate D-glyceraldehyde-3-phosphate-lyase | Sedoheptulose 1,7-bisphosphate <=> Dihydroxyacetone phosphate + D-Erythrose 4-phosphate | cytosol | 4.1.2.13 | GLKHGKOO_00391 or GLKHGKOO_04100 | -
Transketolase | D-Erythrose 4-phosphate + D-Xylulose 5-phosphate <=> D-Fructose 6-phosphate + Glyceraldehyde 3-phosphate | cytosol | 2.2.1.1 | GLKHGKOO_00388 or GLKHGKOO_01186 or GLKHGKOO_01187 or GLKHGKOO_03526 | -
Transketolase | Alpha-D-Ribose 5-phosphate + D-Xylulose 5-phosphate <=> Glyceraldehyde 3-phosphate + Sedoheptulose 7-phosphate | cytosol | 2.2.1.1 | GLKHGKOO_00388 or GLKHGKOO_01186 or GLKHGKOO_01187 or GLKHGKOO_03526 | -
Phosphofructokinase (s7p) | ATP + Sedoheptulose 7-phosphate => ADP + H+ + Sedoheptulose 1,7-bisphosphate | cytosol | 2.7.1.11 | GLKHGKOO_03601 | -
Sedoheptulose-bisphosphatase | H2O + Sedoheptulose 1,7-bisphosphate => Phosphate + Sedoheptulose 7-phosphate | cytosol | 3.1.3.11, 3.1.3.37 | - | -
Phosphogluconate dehydrogenase | 6-Phospho-D-gluconate + Nicotinamide adenine dinucleotide phosphate => CO2 + Nicotinamide adenine dinucleotide phosphate - reduced + D-Ribulose 5-phosphate | cytosol | 1.1.1.351, 1.1.1.44 | GLKHGKOO_01404 | -
Ribulose 5-phosphate 3-epimerase | D-Ribulose 5-phosphate <=> D-Xylulose 5-phosphate | cytosol | 5.1.3.1 | GLKHGKOO_03185 | -
Phosphoketolase (xylulose-5-phosphate utilizing) | Phosphate + D-Xylulose 5-phosphate => Acetyl phosphate + Glyceraldehyde 3-phosphate + H2O | cytosol | - | - | -
Ribose-5-phosphate isomerase | Alpha-D-Ribose 5-phosphate <=> D-Ribulose 5-phosphate | cytosol | 5.3.1.6 | GLKHGKOO_00397 or GLKHGKOO_01511 | -